DNA replication - Chlamydia trachomatis L2b/Ams5
KEGG pathway ctlz03030
Organism: Chlamydia trachomatis L2b/Ams5 (Prokaryotes > Bacteria > Chlamydiota > Chlamydia)
Derived from the reference map by orthology, which does not show that the pathway is active here.
Class: Genetic Information Processing > Replication and repair

A complex network of interacting proteins and enzymes is required for DNA replication. Generally, DNA replication follows a multistep enzymatic pathway. At the DNA replication fork, a DNA helicase (DnaB or MCM complex) precedes the DNA synthetic machinery and unwinds the duplex parental DNA in cooperation with the SSB or RPA. On the leading strand, replication occurs continuously in a 5 to 3 direction, whereas on the lagging strand, DNA replication occurs discontinuously by synthesis and joining of short Okazaki fragments. In prokaryotes, the leading strand replication apparatus consists of a DNA polymerase (pol III core), a sliding clamp (beta), and a clamp loader (gamma delta complex). The DNA primase (DnaG) is needed to form RNA primers. Normally, during replication of the lagging-strand DNA template, an RNA primer is removed either by an RNase H or by the 5 to 3 exonuclease activity of DNA pol I, and the DNA ligase joins the Okazaki fragments. In eukaryotes, three DNA polymerases (alpha, delta, and epsilon) have been identified. DNA primase forms a permanent complex with DNA polymerase alpha. PCNA and RFC function as a clamp and a clamp loader. FEN 1 and RNase H1 remove the RNA from the Okazaki fragments and DNA ligase I joins the DNA.

## Genes
  L2BAMS5_00267: DNA polymerase III subunit epsilon [K02342; EC 2.7.7.7]
  L2BAMS5_00563: DNA polymerase III subunit epsilon [K02342; EC 2.7.7.7]
  L2BAMS5_00573: DNA polymerase III subunit alpha [K02337; EC 2.7.7.7]
  L2BAMS5_00189: DNA polymerase III subunit delta' [K02343; EC 2.7.7.7]
  L2BAMS5_00345: DNA polymerase III subunits gamma and tau [K02343; EC 2.7.7.7]
  L2BAMS5_00049: hypothetical protein [K02340; EC 2.7.7.7]
  L2BAMS5_00078: DNA polymerase III subunit beta [K02338; EC 2.7.7.7]
  L2BAMS5_00523: replicative DNA helicase [K02314; EC 5.6.2.3]
  L2BAMS5_p3: putative helicase, DnaB family [K02314; EC 5.6.2.3]
  L2BAMS5_00842: DNA primase [K02316; EC 2.7.7.101]
  L2BAMS5_00046: single-stranded DNA-binding protein [K03111]
  L2BAMS5_00031: ribonuclease HII [K03470; EC 3.1.26.4]
  L2BAMS5_00009: ribonuclease HIII [K03471; EC 3.1.26.4]
  L2BAMS5_00150: NAD-dependent DNA ligase LigA [K01972; EC 6.5.1.2]
